# Cardiolipin Biosynthesis CL(14:0/22:5(7Z,10Z,13Z,16Z,19Z)/20:2(11Z,14Z)/18:4(6Z,9Z,12Z,15Z)) (PW304910)

Organism: Mus musculus
Category: Metabolic
Propagated by homology from PW222933

## Summary
Cardiolipin (CL) is an important component of the inner mitochondrial membrane where it constitutes about 20% of the total lipid composition. It is essential for the optimal function of numerous enzymes that are involved in mitochondrial energy metabolism (Wikipedia). Cardiolipin biosynthesis occurs mainly in the mitochondria, but there also exists an alternative synthesis route for CDP-diacylglycerol that takes place in the endoplasmic reticulum. This second route may supplement this pathway. All membrane-localized enzymes are coloured dark green in the image. First, dihydroxyacetone phosphate (or glycerone phosphate) from glycolysis is used by the cytosolic enzyme glycerol-3-phosphate dehydrogenase [NAD(+)] to synthesize sn-glycerol 3-phosphate. Second, the mitochondrial outer membrane enzyme glycerol-3-phosphate acyltransferase esterifies an acyl-group to the sn-1 position of sn-glycerol 3-phosphate to form 1-acyl-sn-glycerol 3-phosphate (lysophosphatidic acid or LPA). Third, the enzyme 1-acyl-sn-glycerol-3-phosphate acyltransferase converts LPA into phosphatidic acid (PA or 1,2-diacyl-sn-glycerol 3-phosphate) by esterifying an acyl-group to the sn-2 position of the glycerol backbone. PA is then transferred to the inner mitochondrial membrane to continue cardiolipin synthesis. Fourth, magnesium-dependent phosphatidate cytidylyltransferase catalyzes the conversion of PA into CDP-diacylglycerol. Fifth, CDP-diacylglycerol--glycerol-3-phosphate 3-phosphatidyltransferase synthesizes phosphatidylglycerophosphate (PGP). Sixth, phosphatidylglycerophosphatase and protein-tyrosine phosphatase dephosphorylates PGP to form phosphatidylglycerol (PG). Last, cardiolipin synthase catalyzes the synthesis of cardiolipin by transferring a phosphatidyl group from a second CDP-diacylglycerol to PG. It requires a divalent metal cation cofactor.

## Proteins
Glycerol-3-phosphate dehydrogenase [NAD(+)], cytoplasmic (Gpd1, P13707); Glycerol-3-phosphate dehydrogenase [NAD(+)], cytoplasmic (Gpd1, Q5DTS5); 1-Acyl-sn-glycerol-3-phosphate acyltransferase epsilon (Agpat5, Q9D1E8); 1-acyl-sn-glycerol-3-phosphate acyltransferase epsilon (Agpat5, Q8CGN6); Phosphatidate cytidylyltransferase 2 (Cds2, Q99L43); Phosphatidate cytidylyltransferase 2 (Cds2, Q6NSU1); CDP-diacylglycerol--glycerol-3-phosphate 3-phosphatidyltransferase, mitochondrial (Pgs1, Q8BHF7); CDP-diacylglycerol--glycerol-3-phosphate 3-phosphatidyltransferase, mitochondrial (Pgs1, Q8R4R7); Phosphatidylglycerophosphatase and protein-tyrosine phosphatase 1 (Ptpmt1, Q66GT5); Phosphatidylglycerophosphatase and protein-tyrosine phosphatase 1 (Ptpmt1, Q9D622); Glycerol-3-phosphate acyltransferase; Cardiolipin synthase

## Genes in the diagram
Gpam, Crls1

## Metabolites
CDP-DG(14:0/18:1(9Z)); Coenzyme A; Cytidine monophosphate; Cytidine triphosphate; Dihydroxyacetone phosphate; Glycerol 3-phosphate; Hydrogen Ion; LysoPA(14:0/0:0); NAD; NADH; Oleoyl-CoA; PA(14:0/18:1(9Z)); PG(16:0/16:0); PGP(14:0/18:1(9Z)); Phosphate; Pyrophosphate; Tetradecanoyl-CoA ; Water

## Reactions among these elements
1. Dihydroxyacetone phosphate + NADH => Glycerol 3-phosphate + NAD; enzyme: Glycerol-3-phosphate dehydrogenase [NAD(+)], cytoplasmic (Gpd1)
2. CDP-DG(14:0/18:1(9Z)) + Glycerol 3-phosphate => PGP(14:0/18:1(9Z)) + Cytidine monophosphate; enzyme: CDP-diacylglycerol--glycerol-3-phosphate 3-phosphatidyltransferase, mitochondrial
3. Tetradecanoyl-CoA  + Glycerol 3-phosphate => Coenzyme A + LysoPA(14:0/0:0); enzyme: Glycerol-3-phosphate acyltransferase (Gpam), glycerol-3-phosphate acyltransferase
4. LysoPA(14:0/0:0) + Oleoyl-CoA => Coenzyme A + PA(14:0/18:1(9Z)); enzyme: 1-Acyl-sn-glycerol-3-phosphate acyltransferase epsilon